AGORA2 Enterococcus faecium VRE 108: Plant polysaccharide degradation
Organism: Enterococcus faecium VRE 108
8 reactions and 5 genes.

reaction | equation | compartment | EC | gene rule | PMID
ARABASE3e: arabinotriose arabinosidase | Arabinotriose + 2 Water => 3 L-arabinose | extracellular space | 3.2.1.55 | SM5_RS15035 or SM5_RS15060 | -
KESTOASEe: Beta-2-1 fructan degradation, extracellular | 2 Water + Kestose (2 fru, 1 glc inulin-type fructo-oligosaccharide) => 2 D-Fructose + D-glucose | extracellular space | 3.2.1.65 | - | -
KESTOPTASEe: Beta-2-1 fructan degradation, extracellular | 4 Water + Kestopentaose (4 fru, 1 glc inulin-type fructo-oligosaccharide) => 4 D-Fructose + D-glucose | extracellular space | 3.2.1.65 | - | -
KESTOTTRASEe: Beta-2-1 fructan degradation, extracellular | 3 Water + Kestotetraose (3 fru, 1 glc inulin-type fructo-oligosaccharide) => 3 D-Fructose + D-glucose | extracellular space | 3.2.1.65 | - | -
STYSGH: a-galactosidase (stachyose) | Water + Stachyose <=> D-Galactose + Raffinose | cytosol | 3.2.1.22 | SM5_RS09370 or SM5_RS13140 | -
RAFGH: Raffinose galactohydrolase | Water + Raffinose => D-Galactose + Sucrose | cytosol | 3.2.1.22 | SM5_RS09370 or SM5_RS13140 | -
RAFH: raffinose hydrolyzing enzyme | Water + Raffinose => D-Fructose + Melibiose | cytosol | 3.2.1.26 | SM5_RS12875 | -
GALS3: a-galactosidase (melibiose) | Water + Melibiose => D-Galactose + D-glucose | cytosol | 3.2.1.22 | SM5_RS09370 or SM5_RS13140 | -

Genes: SM5_RS15035, SM5_RS15060, SM5_RS09370, SM5_RS13140, SM5_RS12875